One subsystem of filtered-Reactions.tbl (DriesClose/Validation-PaRMMoSaHN), a genome-scale metabolic model of an organism or community that the file does not name: 29 reactions and 7 genes.

- NADP + Ethanol ⇌ H+ + NADPH + Acetaldehyde in the cytosol. Ethanol:NADP+ oxidoreductase (EC 1.1.1.2), encoded by EGBHEG_00935 or EGBHEG_03285.
- NAD + Glycerol ⇌ H+ + NADH + D-Glyceraldehyde in the cytosol. Glycerol:NAD+ oxidoreductase (EC 1.1.1.1), encoded by EGBHEG_00935 or EGBHEG_01455 or EGBHEG_02120 or EGBHEG_03285 or EGBHEG_11475 or EGBHEG_22150 or EGBHEG_23635.
- NADP + Glycerol ⇌ H+ + NADPH + D-Glyceraldehyde in the cytosol. Glycerol:NADP+ oxidoreductase (EC 1.1.1.21, 1.1.1.139), encoded by EGBHEG_00935 or EGBHEG_01455 or EGBHEG_03285 or EGBHEG_11475.
- NADP + Xylitol ⇌ H+ + NADPH + Xylose in the cytosol. Xylitol:NADP+ oxidoreductase (EC 1.1.1.21, 1.1.1.139), encoded by EGBHEG_00935 or EGBHEG_01455 or EGBHEG_03285 or EGBHEG_11475.
- NAD + L-Lyxitol ⇌ H+ + NADH + L-Arabinose in the cytosol. L-Arabitol:NAD+ 1-oxidoreductase (EC 1.1.1.21, 1.1.1.139), encoded by EGBHEG_00935 or EGBHEG_01455 or EGBHEG_03285 or EGBHEG_11475.
- NADP + L-Lyxitol ⇌ H+ + NADPH + L-Arabinose in the cytosol. L-Arabitol:NADP+ 1-oxidoreductase (EC 1.1.1.21, 1.1.1.139), encoded by EGBHEG_00935 or EGBHEG_01455 or EGBHEG_03285 or EGBHEG_11475.
- NADP + Sorbitol ⇌ H+ + NADPH + D-Glucose in the cytosol. D-Glucitol:NADP+ 1-oxidoreductase (EC 1.1.1.21, 1.1.1.139), encoded by EGBHEG_00935 or EGBHEG_01455 or EGBHEG_03285 or EGBHEG_11475.
- NADP + 1,2-Propanediol ⇌ H+ + NADPH + Lactaldehyde in the cytosol. Propane-1,2-diol:NAD+ 1-oxidoreductase (EC 1.1.1.21, 1.1.1.139), encoded by EGBHEG_00935 or EGBHEG_01455 or EGBHEG_03285 or EGBHEG_11475.
- NAD + Lactaldehyde ⇌ H+ + NADH + 2-Oxopropanal in the cytosol. Lactaldehyde:NAD+ 1-oxidoreductase (EC 1.1.1.21, 1.1.1.139), encoded by EGBHEG_00935 or EGBHEG_01455 or EGBHEG_03285 or EGBHEG_11475.
- NAD + D-Lactaldehyde ⇌ H+ + NADH + 2-Oxopropanal in the cytosol. (R)-Lactaldehyde:NAD+ oxidoreductase (EC 1.1.1.21, 1.1.1.139), encoded by EGBHEG_00935 or EGBHEG_03285.
- NAD + L-Lactaldehyde ⇌ H+ + NADH + 2-Oxopropanal in the cytosol. Lactaldehyde:NAD+ 1-oxidoreductase (EC 1.1.1.21, 1.1.1.139), encoded by EGBHEG_00935 or EGBHEG_01455 or EGBHEG_03285 or EGBHEG_11475.
- NADP + Tryptophol ⇌ H+ + NADPH + Indoleacetaldehyde in the cytosol. indole-3-ethanol:NADP+ oxidoreductase (EC 1.1.1.2), encoded by EGBHEG_00935 or EGBHEG_03285.
- NADP + 6-Hydroxyhexanoate ⇌ H+ + NADPH + 6-Oxohexanoate in the cytosol. 6-Hydroxyhexanoate:NADP+ oxidoreductase (EC 1.1.1.2), encoded by EGBHEG_00935 or EGBHEG_03285.
- NAD + Alditol ⇌ H+ + NADH + Aldose in the cytosol. Alditol:NAD+ 1-oxidoreductase (EC 1.1.1.21, 1.1.1.139), encoded by EGBHEG_00935 or EGBHEG_01455 or EGBHEG_03285 or EGBHEG_11475.
- NADP + Alditol ⇌ H+ + NADPH + Aldose in the cytosol. Alditol:NADP+ 1-oxidoreductase (EC 1.1.1.21, 1.1.1.139), encoded by EGBHEG_00935 or EGBHEG_01455 or EGBHEG_03285 or EGBHEG_11475.
- H+ + NADH + Galactose ⇌ NAD + Dulcose in the cytosol. galactitol:NAD+ 1-oxidoreductase (EC 1.1.1.21, 1.1.1.139), encoded by EGBHEG_00935 or EGBHEG_01455 or EGBHEG_03285 or EGBHEG_11475.
- H+ + NADPH + Galactose ⇌ NADP + Dulcose in the cytosol. galactitol:NADP+ 1-oxidoreductase (EC 1.1.1.21, 1.1.1.139), encoded by EGBHEG_00935 or EGBHEG_01455 or EGBHEG_03285 or EGBHEG_11475.
- H+ + NADH + beta D-Galactose ⇌ NAD + Dulcose in the cytosol. galactitol:NAD+ 1-oxidoreductase (EC 1.1.1.21, 1.1.1.139), encoded by EGBHEG_00935 or EGBHEG_01455 or EGBHEG_03285 or EGBHEG_11475.
- H+ + NADH + alpha-D-Galactose ⇌ NAD + Dulcose in the cytosol. galactitol:NAD+ 1-oxidoreductase (EC 1.1.1.21, 1.1.1.139), encoded by EGBHEG_00935 or EGBHEG_01455 or EGBHEG_03285 or EGBHEG_11475.
- H+ + NADPH + beta D-Galactose ⇌ NADP + Dulcose in the cytosol. galactitol:NADP+ 1-oxidoreductase (EC 1.1.1.21, 1.1.1.139), encoded by EGBHEG_00935 or EGBHEG_01455 or EGBHEG_03285 or EGBHEG_11475.
- H+ + NADPH + alpha-D-Galactose ⇌ NADP + Dulcose in the cytosol. galactitol:NADP+ 1-oxidoreductase (EC 1.1.1.21, 1.1.1.139), encoded by EGBHEG_00935 or EGBHEG_01455 or EGBHEG_03285 or EGBHEG_11475.
- NADP + Xylitol ⇌ H+ + NADPH + alpha-D-Xylose in the cytosol. xylitol:NADP+ oxidoreductase (EC 1.1.1.21, 1.1.1.139), encoded by EGBHEG_00935 or EGBHEG_01455 or EGBHEG_03285 or EGBHEG_11475.
- NADP + Xylitol ⇌ H+ + NADPH + beta-D-Xylose in the cytosol. xylitol:NADP+ oxidoreductase (EC 1.1.1.21, 1.1.1.139), encoded by EGBHEG_00935 or EGBHEG_01455 or EGBHEG_03285 or EGBHEG_11475.
- NAD + L-Lyxitol ⇌ H+ + NADH + beta-L-Arabinose in the cytosol. L-Arabitol:NAD+ 1-oxidoreductase (EC 1.1.1.21, 1.1.1.139), encoded by EGBHEG_00935 or EGBHEG_01455 or EGBHEG_03285 or EGBHEG_11475.
- NADP + L-Lyxitol ⇌ H+ + NADPH + beta-L-Arabinose in the cytosol. L-Arabitol:NADP+ 1-oxidoreductase (EC 1.1.1.21, 1.1.1.139), encoded by EGBHEG_00935 or EGBHEG_01455 or EGBHEG_03285 or EGBHEG_11475.
- NAD + L-Lyxitol ⇌ H+ + NADH + alpha-L-Arabinose in the cytosol. L-Arabitol:NAD+ 1-oxidoreductase (EC 1.1.1.21, 1.1.1.139), encoded by EGBHEG_00935 or EGBHEG_01455 or EGBHEG_03285 or EGBHEG_11475.
- NADP + L-Lyxitol ⇌ H+ + NADPH + alpha-L-Arabinose in the cytosol. L-Arabitol:NADP+ 1-oxidoreductase (EC 1.1.1.21, 1.1.1.139), encoded by EGBHEG_00935 or EGBHEG_01455 or EGBHEG_03285 or EGBHEG_11475.
- NADP + (2S)-propane-1,2-diol ⇌ H+ + NADPH + L-Lactaldehyde in the cytosol. Propane-1,2-diol:NAD+ 1-oxidoreductase (EC 1.1.1.21, 1.1.1.139), encoded by EGBHEG_00935 or EGBHEG_01455 or EGBHEG_03285 or EGBHEG_11475.
- NADP + (R)-1,2-Propanediol ⇌ H+ + NADPH + D-Lactaldehyde in the cytosol. Propane-1,2-diol:NAD+ 1-oxidoreductase (EC 1.1.1.21, 1.1.1.139), encoded by EGBHEG_00935 or EGBHEG_01455 or EGBHEG_03285 or EGBHEG_11475.

Subsystem: detoxification of reactive carbonyls in chloroplasts